Glycine, serine and threonine metabolism in Propionibacterium acnes TypeIA2 P.acn17
Subsystem of Path2Models BMID000000141752, a genome-scale metabolic model of Propionibacterium acnes TypeIA2 P.acn17. It holds 28 reactions and 54 genes.
The model assigns no subsystems; reactions are grouped by the KEGG pathway of their KEGG reaction, so a group may be only a fragment of its pathway. Arrows are two-way because the pipeline did not curate directions.

- L-ornithinium(1+) + guanidinoacetic acid zwitterion ⇌ glycine + L-argininium(1+) in the intracellular. L-Arginine:glycine amidinotransferase (EC 2.1.4.1), encoded by TIA2EST22_03190 or MetaCyc_GJTL_626_MONOMER.
- (6R)-5,10-methylenetetrahydrofolate + H2O + glycine ⇌ L-serine + (6S)-5,6,7,8-tetrahydrofolate in the intracellular. 5,10-Methylenetetrahydrofolate:glycine hydroxymethyltransferase (EC 2.1.2.1), encoded by TIA2EST22_01855 or TIA2EST22_03765 or MetaCyc_GJTL_357_MONOMER.
- H2O + O-phospho-L-serine ⇌ L-serine + phosphate in the intracellular. O-phospho-L-serine phosphohydrolase (EC 3.1.3.2, 3.1.3.26, 3.1.3.3, 3.1.3.8), encoded by TIA2EST22_10030 or MetaCyc_GJTL_1999_MONOMER.
- NH4(+) + pyruvate ⇌ L-serine in the intracellular. L-serine ammonia-lyase (EC 4.2.1.13, 4.3.1.15, 4.3.1.17, 4.3.1.19), encoded by TIA2EST22_01960 or MetaCyc_GJTL_378_MONOMER.
- H2O + D-glyceraldehyde 3-phosphate + L-tryptophan zwitterion ⇌ L-serine + (1S,2R)-1-C-(indol-3-yl)glycerol 3-phosphate(2-) in the intracellular. L-serine hydro-lyase [adding 1-C-(indol-3-yl)glycerol 3-phosphate; L-tryptophan and glyceraldehyde-3-phosphate-forming] (EC 4.2.1.20), encoded by TIA2EST22_05620 or TIA2EST22_05625 or MetaCyc_GJTL_1110_MONOMER or MetaCyc_GJTL_1111_MONOMER.
- L-serine + glyoxylate ⇌ glycine + 3-hydroxypyruvate in the intracellular. L-Serine:glyoxylate aminotransferase (EC 2.6.1.45), encoded by TIA2EST22_01855.
- H(+) + CoA + L-2-amino-3-oxobutanoate ⇌ acetyl-CoA(4-) + glycine in the intracellular. Acetyl-CoA:glycine C-acetyltransferase (EC 2.3.1.29, 2.3.1.37), encoded by TIA2EST22_01990 or MetaCyc_GJTL_384_MONOMER.
- CO(2) + S(8)-aminomethyldihydrolipoylprotein ⇌ glycine + lipoylprotein in the intracellular. glycine:lipoylprotein oxidoreductase (decarboxylating and acceptor-aminomethylating) (EC 1.4.4.2), encoded by TIA2EST22_03755.
- H2O + glycine + dioxygen ⇌ NH4(+) + hydrogen peroxide + glyoxylate in the intracellular. glycine:oxygen oxidoreductase (deaminating) (EC 1.4.3.19, 1.4.3.3), encoded by MetaCyc_GJTL_507_MONOMER.
- NH4(+) + hydrogen peroxide + methylglyoxal ⇌ ammonioacetone + H2O + dioxygen in the intracellular. aminoacetone:oxygen oxidoreductase(deaminating) (EC 1.4.3.21, 1.4.3.4), encoded by TIA2EST22_01290.
- NH4(+) + dihydrolipoylprotein + (6R)-5,10-methylenetetrahydrofolate ⇌ (6S)-5,6,7,8-tetrahydrofolate + S(8)-aminomethyldihydrolipoylprotein in the intracellular. S-aminomethyldihydrolipoylprotein:(6S)-tetrahydrofolate aminomethyltransferase (ammonia-forming) (EC 2.1.2.10), encoded by TIA2EST22_03765 or TIA2EST22_01855.
- NH4(+) + 2-oxobutanoate ⇌ L-threonine zwitterion in the intracellular. L-threonine ammonia-lyase (2-oxobutanoate-forming) (EC 4.3.1.19), encoded by MetaCyc_GJTL_378_MONOMER.
- O-phosphonato-L-homoserine(2-) + H2O ⇌ L-threonine zwitterion + phosphate in the intracellular. O-phospho-L-homoserine phosphate-lyase (adding water;L-threonine-forming) (EC 4.2.3.1, 4.2.99.2), encoded by TIA2EST22_06250 or MetaCyc_GJTL_1235_MONOMER or MetaCyc_GJTL_2222_MONOMER.
- 2 H(+) + NADH(2-) + L-2-amino-3-oxobutanoate ⇌ L-threonine zwitterion + NAD(+) in the intracellular. L-threonine:NAD+ oxidoreductase (EC 1.1.1.103), encoded by TIA2EST22_01985 or MetaCyc_GJTL_383_MONOMER.
- H(+) + NADH(2-) + 3-phospho-hydroxypyruvate ⇌ 3-phospho-D-glycerate + NAD(+) in the intracellular. 3-Phospho-D-glycerate:NAD+ 2-oxidoreductase (EC 1.1.1.95), encoded by TIA2EST22_06330 or MetaCyc_GJTL_1252_MONOMER.
- 3-phospho-D-glycerate ⇌ 2-phospho-D-glycerate in the intracellular. 2-Phospho-D-glycerate 2,3-phosphomutase (EC 5.4.2.1, 5.4.2.4), encoded by TIA2EST22_01830 or TIA2EST22_02055 or TIA2EST22_04075 or TIA2EST22_04215 or MetaCyc_GJTL_248_MONOMER or MetaCyc_GJTL_312_MONOMER or MetaCyc_GJTL_352_MONOMER or MetaCyc_GJTL_397_MONOMER or MetaCyc_GJTL_800_MONOMER or MetaCyc_GJTL_828_MONOMER.
- H(+) + 2-phospho-D-glycerate + ADP ⇌ D-glycerate + ATP in the intracellular. ATP:(R)-glycerate 2-phosphotransferase (EC 2.7.1.165, 2.7.1.31), encoded by MetaCyc_GJTL_2265_MONOMER.
- H(+) + 3-phospho-D-glycerate + ADP ⇌ D-glycerate + ATP in the intracellular. ATP:(R)-glycerate 3-phosphotransferase (EC 2.7.1.31), encoded by TIA2EST22_11385 or MetaCyc_GJTL_2265_MONOMER.
- H(+) + 3-hydroxypyruvate + NADPH ⇌ D-glycerate + NADP(+) in the intracellular. D-Glycerate:NADP+ 2-oxidoreductase (EC 1.1.1.79, 1.1.1.81, 1.1.1.92), encoded by MetaCyc_GJTL_2194_MONOMER.
- H(+) + 4-phosphonato-L-aspartic acid(2-) + NADPH ⇌ L-aspartate 4-semialdehyde + NADP(+) + phosphate in the intracellular. L-Aspartate-4-semialdehyde:NADP+ oxidoreductase (phosphorylating) (EC 1.2.1.11), encoded by TIA2EST22_01605 or MetaCyc_GJTL_307_MONOMER.
- H(+) + NADH(2-) + L-aspartate 4-semialdehyde ⇌ L-homoserine zwitterion + NAD(+) in the intracellular. L-Homoserine:NAD+ oxidoreductase (EC 1.1.1.3), encoded by TIA2EST22_06255.
- H(+) + O-phosphonato-L-homoserine(2-) + ADP ⇌ ATP + L-homoserine zwitterion in the intracellular. ATP:L-homoserine O-phosphotransferase (EC 2.7.1.39), encoded by TIA2EST22_06245 or MetaCyc_GJTL_1234_MONOMER.
- H(+) + L-aspartate 4-semialdehyde + NADPH ⇌ L-homoserine zwitterion + NADP(+) in the intracellular. L-homoserine:NADP+ oxidoreductase (EC 1.1.1.3), encoded by TIA2EST22_06255 or MetaCyc_GJTL_1236_MONOMER.
- H(+) + NADH(2-) + lipoylprotein ⇌ dihydrolipoylprotein + NAD(+) in the intracellular. dihydrolipoylprotein:NAD+ oxidoreductase (EC 1.8.1.4), encoded by TIA2EST22_06105 or TIA2EST22_08450.
- H2O + L-cystathionine dizwitterion ⇌ NH4(+) + 2-oxobutanoate + L-cysteine zwitterion in the intracellular. L-cystathionine cysteine-lyase (deaminating; 2-oxobutanoate-forming) (EC 4.4.1.1), encoded by MetaCyc_GJTL_941_MONOMER.
- H2O + L-cystathionine dizwitterion ⇌ homocysteine zwitterion + L-serine in the intracellular. L-serine hydro-lyase (adding homocysteine; L-cystathionine-forming) (EC 4.2.1.22), encoded by MetaCyc_GJTL_941_MONOMER or MetaCyc_GJTL_1272_MONOMER or MetaCyc_GJTL_1273_MONOMER or MetaCyc_GJTL_2251_MONOMER.
- ATP + L-aspartate(1-) ⇌ 4-phosphonato-L-aspartic acid(2-) + ADP in the intracellular. ATP:L-aspartate 4-phosphotransferase (EC 2.7.2.4), encoded by TIA2EST22_10490 or MetaCyc_GJTL_2083_MONOMER.
- 2-oxoglutarate + O-phospho-L-serine ⇌ 3-phospho-hydroxypyruvate + L-glutamate in the intracellular. 3-Phosphoserine:2-oxoglutarate aminotransferase (EC 2.6.1.52), encoded by TIA2EST22_02405 or MetaCyc_GJTL_466_MONOMER.

Genes: TIA2EST22_01830, TIA2EST22_02055, TIA2EST22_04075, TIA2EST22_04215, MetaCyc_GJTL_248_MONOMER, MetaCyc_GJTL_312_MONOMER, MetaCyc_GJTL_352_MONOMER, MetaCyc_GJTL_397_MONOMER, MetaCyc_GJTL_800_MONOMER, MetaCyc_GJTL_828_MONOMER, TIA2EST22_11385, MetaCyc_GJTL_2265_MONOMER, TIA2EST22_06330, MetaCyc_GJTL_1252_MONOMER, TIA2EST22_03190, MetaCyc_GJTL_626_MONOMER, TIA2EST22_10490, MetaCyc_GJTL_2083_MONOMER, TIA2EST22_02405, MetaCyc_GJTL_466_MONOMER, TIA2EST22_10030, MetaCyc_GJTL_1999_MONOMER, TIA2EST22_01855, TIA2EST22_03765, MetaCyc_GJTL_357_MONOMER, TIA2EST22_06250, MetaCyc_GJTL_1235_MONOMER, MetaCyc_GJTL_2222_MONOMER, TIA2EST22_01985, MetaCyc_GJTL_383_MONOMER, TIA2EST22_01990, MetaCyc_GJTL_384_MONOMER, TIA2EST22_01605, MetaCyc_GJTL_307_MONOMER, TIA2EST22_01960, MetaCyc_GJTL_378_MONOMER, TIA2EST22_06245, MetaCyc_GJTL_1234_MONOMER, TIA2EST22_03755, TIA2EST22_06255, MetaCyc_GJTL_1236_MONOMER, TIA2EST22_01290, TIA2EST22_06105, TIA2EST22_08450, TIA2EST22_05620, TIA2EST22_05625, MetaCyc_GJTL_1110_MONOMER, MetaCyc_GJTL_1111_MONOMER, MetaCyc_GJTL_2194_MONOMER, MetaCyc_GJTL_941_MONOMER, MetaCyc_GJTL_1272_MONOMER, MetaCyc_GJTL_1273_MONOMER, MetaCyc_GJTL_2251_MONOMER, MetaCyc_GJTL_507_MONOMER